# Phospholipid Biosynthesis CL(15:0cycw5/17:0cycw7/18:1(9Z)/17:0cycw7) (SMP0001172, PW001156)

Organism: Escherichia coli
Category: Metabolite Pathway / Metabolic

## Steps
1. Dihydroxyacetone phosphate + Hydrogen Ion + NADPH => NADP + Glycerol 3-phosphate; catalysed by glycerol-3-phosphate dehydrogenase (aerobic) (gpsA); EC 1.1.1.94
2. Acyl carrier protein (acpP) + Glycerol 3-phosphate => Acyl carrier protein (acpP) + LPA(18:1(9Z)/0:0); catalysed by Glycerol-3-phosphate acyltransferase (plsB)
3. LPA(18:1(9Z)/0:0) + Stearoyl-CoA => Coenzyme A + DG(19:1(9Z)/18:1(9Z)/0:0); catalysed by 1-acyl-sn-glycerol-3-phosphate acyltransferase (plsC)
4. Cytidine triphosphate + Hydrogen Ion + DG(19:1(9Z)/18:1(9Z)/0:0) => CDP-DG(19:1(9Z)/18:1(9Z)) + Pyrophosphate; catalysed by Phosphatidate cytidylyltransferase (cdsA)
5. CDP-DG(19:1(9Z)/18:1(9Z)) + Glycerol 3-phosphate => Cytidine monophosphate + Hydrogen Ion + PGP(18:1(9Z)/18:1(9Z)); catalysed by CDP-diacylglycerol--glycerol-3-phosphate 3-phosphatidyltransferase (pgsA)
6. CDP-DG(19:1(9Z)/18:1(9Z)) + L-Serine => Cytidine monophosphate + Hydrogen Ion + PS(19:iso/18:1(9Z)); catalysed by CDP-diacylglycerol--serine O-phosphatidyltransferase (pssA)
7. Acyl carrier protein (acpP) + LPA(18:1(9Z)/0:0) => Acyl carrier protein (acpP) + DG(19:1(9Z)/18:1(9Z)/0:0); catalysed by 1-acyl-sn-glycerol-3-phosphate acyltransferase (plsC)
8. Octadecenoyl-CoA (N-C18:1CoA) + Glycerol 3-phosphate => Coenzyme A + LPA(18:1(9Z)/0:0); catalysed by Glycerol-3-phosphate acyltransferase (plsB)
9. Hydrogen Ion + PS(18:1(9Z)/16:0) => PE(18:1(9Z)/15:0) + Carbon dioxide; catalysed by Phosphatidylserine decarboxylase proenzyme (psd)
10. Water + PGP(16:1(9Z)/18:1(11Z)) => PG(17:0/17:0) + Phosphate; catalysed by phosphatidylglycerophosphatase (pgpB, pgpA)
11. PE(18:1(9Z)/15:0) + PG(17:0/17:0) => CL(15:0cyclo/17:0cycw7c/18:1(9Z)/17:0cycw7c) + Ethanolamine; catalysed by cardiolipin synthase c (clsC)

## Linked pathways
glycolysis and pyruvate dehydrogenase (SMP00807)

## Proteins
1-acyl-sn-glycerol-3-phosphate acyltransferase (plsC, P26647); Glycerol-3-phosphate dehydrogenase [NAD(P)+] (gpsA, P0A6S7); Phosphatidylglycerophosphatase A (pgpA, P18200); CDP-diacylglycerol--serine O-phosphatidyltransferase (pssA, P23830); Acyl carrier protein (acpP, P0A6A8); Glycerol-3-phosphate acyltransferase (plsB, P0A7A7); CDP-diacylglycerol--glycerol-3-phosphate 3-phosphatidyltransferase (pgsA, P0ABF8); cardiolipin synthase c (clsC, P75919); Phosphatidate cytidylyltransferase (cdsA, P0ABG1); Phosphatidylserine decarboxylase proenzyme (psd, P0A8K1); Phosphatidylglycerophosphatase B (pgpB, P0A924)

## Metabolites
CDP-DG(19:1(9Z)/18:1(9Z)); CL(15:0cyclo/17:0cycw7c/18:1(9Z)/17:0cycw7c); Carbon dioxide; Coenzyme A; Cytidine monophosphate; Cytidine triphosphate; DG(19:1(9Z)/18:1(9Z)/0:0); Dihydroxyacetone phosphate; Ethanolamine; Glycerol 3-phosphate; Hydrogen Ion; L-Serine; LPA(18:1(9Z)/0:0); NADP; NADPH; Octadecenoyl-CoA (N-C18:1CoA); PE(18:1(9Z)/15:0); PG(17:0/17:0); PGP(16:1(9Z)/18:1(11Z)); PGP(18:1(9Z)/18:1(9Z)); PS(18:1(9Z)/16:0); PS(19:iso/18:1(9Z)); Phosphate; Pyrophosphate; Stearoyl-CoA; Water

## Description
Phospholipids are membrane components in E. coli. The major phospholipids of E. coli are phosphatidylethanolamine, phosphatidylglycerol, and cardiolipin. All phospholipids contain sn-glycerol-3-phosphate esterified with fatty acids at the sn-1 and sn-2 positions. The reaction starts from a glycerone phosphate (dihydroxyacetone phosphate) produced in glycolysis. The glycerone phosphate is transformed into an sn-glycerol 3-phosphate (glycerol 3 phosphate) by NADPH-driven glycerol-3-phosphate dehydrogenase. sn-Glycerol 3-phosphate is transformed to a 1-acyl-sn-glycerol 3-phosphate (lysophosphatidic acid). This can be achieved by an sn-glycerol-3-phosphate acyltransferase that interacts either with a long-chain acyl-CoA or with an acyl-[acp]. The 1-acyl-sn-glycerol 3-phosphate is transformed into a 1,2-diacyl-sn-glycerol 3-phosphate (phosphatidic acid) through a 1-acylglycerol-3-phosphate O-acyltransferase. This compound is then converted into a CPD-diacylglycerol through a CTP phosphatidate cytididyltransferase. CPD-diacylglycerol can be transformed either into an L-1-phosphatidylserine or an L-1-phosphatidylglycerol-phosphate through a phosphatidylserine synthase or a phosphatidylglycerophosphate synthase, respectively. The L-1-phosphatidylserine transforms into L-1-phosphatidylethanolamine through a phosphatidylserine decarboxylase. On the other hand, L-1-phosphatidylglycerol-phosphate gets transformed into an L-1-phosphatidyl-glycerol through a phosphatidylglycerophosphatase. These 2 products combine to produce a cardiolipin and an ethanolamine. The L-1 phosphatidyl-glycerol can also interact with cardiolipin synthase resulting in a glycerol and a cardiolipin.

## References
PMID 26443744, PMID 8041620, PMID 9278503, PMID 16738553, PMID 10074094, PMID 6251087, PMID 6997313, PMID 1557036, PMID 2995358, PMID 2002065, PMID 9205837, PMID 3042771, PMID 7610040, PMID 3003065, PMID 8195097, PMID 9097040, PMID 2846511, PMID 8940025